One subsystem of AGORA2 Sarcina nov ERR2221284, a genome-scale metabolic model of Sarcina nov ERR2221284, version 2.01: 8 reactions and 15 genes.

- H2O + Lactose 6-phosphate <-> 6-Phospho-D-galactose + beta D-glucose in the cytosol. 6-phospho-beta-galactosidase (EC 3.2.1.85), encoded by ERR2221284.contigs.RAST.CDS.993.
- 6-Phospho-D-galactose <-> D-Tagatose 6-phosphate in the cytosol. galactose-6-phosphate isomerase (EC 5.3.1.26), encoded by ERR2221284.contigs.RAST.CDS.997 or ERR2221284.contigs.RAST.CDS.996.
- D-Glucose 1-phosphate + H+ + UTP <-> Diphosphate + UDPglucose in the cytosol. UTP-Glucose-1-Phosphate Uridylyltransferase (EC 2.7.7.9), encoded by ERR2221284.contigs.RAST.CDS.744 or ERR2221284.contigs.RAST.CDS.384.
- UDPglucose <-> UDP-D-galactose(2-) in the cytosol. UDPglucose 4-Epimerase (EC 5.1.3.2), encoded by ERR2221284.contigs.RAST.CDS.1392.
- D-galactopyranose 1-phosphate + H+ + UTP <-> Diphosphate + UDP-D-galactose(2-) in the cytosol. Galactose-1-Phosphate Uridylyltransferase (EC 2.7.7.10, 2.7.7.64), encoded by ERR2221284.contigs.RAST.CDS.3105.
- H2O + Lactose -> D-Galactose + D-glucose in the cytosol. b-galactosidase (EC 3.2.1.23), encoded by ERR2221284.contigs.RAST.CDS.2205 or ERR2221284.contigs.RAST.CDS.299 or ERR2221284.contigs.RAST.CDS.3214 or ERR2221284.contigs.RAST.CDS.2771 or ERR2221284.contigs.RAST.CDS.1066 or ERR2221284.contigs.RAST.CDS.387.
- ATP + D-Galactose -> ADP + D-galactopyranose 1-phosphate + H+ in the cytosol. Galactokinase (EC 2.7.1.6), encoded by ERR2221284.contigs.RAST.CDS.3104.
- D-Tagatose 1,6-biphosphate <-> Dihydroxyacetone phosphate + Glyceraldehyde 3-phosphate in the cytosol. Tagatose-bisphosphate aldolase (EC 4.1.2.40), encoded by ERR2221284.contigs.RAST.CDS.992.

Genes: ERR2221284.contigs.RAST.CDS.993, ERR2221284.contigs.RAST.CDS.997, ERR2221284.contigs.RAST.CDS.996, ERR2221284.contigs.RAST.CDS.3104, ERR2221284.contigs.RAST.CDS.3105, ERR2221284.contigs.RAST.CDS.744, ERR2221284.contigs.RAST.CDS.384, ERR2221284.contigs.RAST.CDS.2205, ERR2221284.contigs.RAST.CDS.299, ERR2221284.contigs.RAST.CDS.3214, ERR2221284.contigs.RAST.CDS.2771, ERR2221284.contigs.RAST.CDS.1066, ERR2221284.contigs.RAST.CDS.387, ERR2221284.contigs.RAST.CDS.992, ERR2221284.contigs.RAST.CDS.1392

Subsystem: Galactose metabolism